Arginine and proline metabolism in Arabidopsis thaliana
Subsystem of Model Exported from COBRA Toolbox (emilpaulitz/PCM), a genome-scale metabolic model of Arabidopsis thaliana. It holds 20 reactions and 22 genes.

reaction | equation | compartment | EC | gene rule | PMID
R01251: L-proline:NADP+ 5-oxidoreductase | NADP+ + L-Proline ⇌ NADPH + 2 H+, proton + (S)-1-pyrroline-5-carboxylate | chloroplast | 1.5.1.2 | - | -
R01086: 2-(Nomega-L-arginino)succinate arginine-lyase (fumarate-forming) | N-(L-Arginino)succinate ⇌ L-Arginine + 2 H+, proton + Fumarate | chloroplast | 4.3.2.1 | AXG93_1923s1120 | -
R00551: L-arginine amidinohydrolase | H2O, water + L-Arginine ⇌ L-Ornithine + Urea | chloroplast | 3.5.3.1 | ARGAH2 [At4g08870] | -
R01398: Carbamoyl-phosphate:L-ornithine carbamoyltransferase | L-Ornithine + Carbamoyl phosphate ⇌ Orthophosphate + L-Citrulline | chloroplast | 2.1.3.3 | AXG93_2852s1150 | -
R01954: L-Citrulline:L-aspartate ligase (AMP-forming) | Adenosine 5-triphosphate + Aspartate + L-Citrulline → Diphosphate, Pyrophosphate + Adenosine 5-monophosphate + N-(L-Arginino)succinate | chloroplast | 6.3.4.5 | AXG93_2982s1080 | -
R00667: L-ornithine:2-oxo-acid aminotransferase | alpha-Ketoglutarate, 2-Oxoglutarate + L-Ornithine + H+, proton ⇌ Glutamate + L-glutamic | chloroplast | 2.6.1.13 | GRMZM2G119583_T02.CDS or GRMZM2G119583_T01.CDS or GRMZM2G005973_T01.CDS | -
R00355: L-Aspartate:2-oxoglutarate aminotransferase | alpha-Ketoglutarate, 2-Oxoglutarate + Aspartate ⇌ Glutamate + Oxaloacetate | chloroplast | 2.6.1.1 | lcl_LVLJ01001380.1_prot_OAE29901.1_17047 | -
R02282: N2-Acetyl-L-ornithine:L-glutamate N-acetyltransferase | Glutamate + H+, proton + N-Acetylornithine → L-Ornithine + N-Acetyl-L-glutamate | chloroplast | 2.3.1.35 | AXG93_1502s1210 | -
R02649: ATP:N-acetyl-L-glutamate 5-phosphotransferase | Adenosine 5-triphosphate + H+, proton + N-Acetyl-L-glutamate ⇌ Adenosine 5-diphosphate + N-Acetyl-L-glutamate 5-phosphate | chloroplast | 2.7.2.8 | AXG93_2752s1960 | -
R03443: N-acetyl-L-glutamate-5-semialdehyde:NADP+ 5-oxidoreductase (phosphrylating) | NADP+ + Orthophosphate + H+, proton + N-Acetyl-L-glutamate 5-semialdehyde ⇌ NADPH + N-Acetyl-L-glutamate 5-phosphate | chloroplast | 1.2.1.38 | - | -
R00259: acetyl-CoA:L-glutamate N-acetyltransferase | [FA0705] CoA 2:0 [Acetyl coenzyme A] + Glutamate + H+, proton ⇌ CoA + N-Acetyl-L-glutamate | chloroplast | 2.3.1.1 | AT2G37500 [At2g37500] or NAGS2 [At4g37670] or NAGS1 [At2g22910] | -
R02283: N2-Acetyl-L-ornithine:2-oxoglutarate aminotransferase | alpha-Ketoglutarate, 2-Oxoglutarate + H+, proton + N-Acetylornithine ⇌ Glutamate + N-Acetyl-L-glutamate 5-semialdehyde | chloroplast | 2.6.1.11 | AXG93_1962s1670 | -
R00248: L-glutamate:NADP+ oxidoreductase (deaminating) | H2O, water + NADP+ + Glutamate ⇌ NADPH + Ammonia + alpha-Ketoglutarate, 2-Oxoglutarate + H+, proton | chloroplast | 1.4.1.13, 1.4.1.3, 1.4.1.4 | P28998 | -
R00243: L-glutamate:NAD+ oxidoreductase (deaminating) | H2O, water + NAD+ + Glutamate ⇌ NADH + Ammonia + alpha-Ketoglutarate, 2-Oxoglutarate + H+, proton | chloroplast | 1.4.1.14, 1.4.1.2, 1.4.1.3 | GLT1 [At5g53460] | -
R03314: (spontaneous) | L-glutamic ⇌ H2O, water + H+, proton + (S)-1-pyrroline-5-carboxylate | chloroplast | - | - | -
CBPS_h: CBP synthase | H2O, water + 2 Adenosine 5-triphosphate + Glutamine + Bicarbonate → 2 Adenosine 5-diphosphate + Orthophosphate + Glutamate + 2 H+, proton + Carbamoyl phosphate | chloroplast | 6.3.5.5 | CARB [At1g29900] and CARA [At3g27740] | -
R00149: carbon-dioxide:ammonia ligase (ADP-forming,carbamate-phosphorylating) | H2O, water + 2 Adenosine 5-triphosphate + CO2, carbon dioxide + Ammonia → 2 Adenosine 5-diphosphate + Orthophosphate + 3 H+, proton + Carbamoyl phosphate | chloroplast | 6.3.4.16 | CARB [At1g29900] | -
R01157: agmatine amidinohydrolase | H2O, water + Agmatine → Urea + Putrescine | chloroplast | 3.5.3.11 | ARGAH2 [At4g08870] | -
R00669: N2-acetyl-L-ornithine amidohydrolase | H2O, water + N-Acetylornithine → Acetate + L-Ornithine + H+, proton | chloroplast | 3.5.1.14, 3.5.1.16 | Potri.001G143200 or Potri.003G091100 | -
R00566: L-arginine carboxy-lyase (agmatine-forming) | L-Arginine → CO2, carbon dioxide + Agmatine | chloroplast | 4.1.1.19 | ADC2 [At4g34710] or ADC1 [At2g16500] | -

Genes: lcl_LVLJ01001380.1_prot_OAE29901.1_17047, AXG93_1923s1120, AXG93_2852s1150, AXG93_2982s1080, AXG93_1502s1210, AXG93_1962s1670, AXG93_2752s1960, CARB, CARA, P28998, AT2G37500, NAGS2, NAGS1, ARGAH2, ADC2, ADC1, GLT1, GRMZM2G119583_T02.CDS, GRMZM2G119583_T01.CDS, GRMZM2G005973_T01.CDS, Potri.001G143200, Potri.003G091100